Pathway: Phenylalanine metabolism - Mannheimia haemolytica D174
KEGG pathway mhao00360
Organism: Mannheimia haemolytica D174 (Prokaryotes > Bacteria > other Gammaproteobacteria > Mannheimia)
Derived from the reference map by orthology, which does not show that the pathway is active here.
Class: Metabolism > Amino acid metabolism

Reactions
Phenylpyruvate <=> L-Phenylalanine. L-Phenylalanine + 2-Oxoglutarate <=> Phenylpyruvate + L-Glutamate (R00694, EC 2.6.1.1, 2.6.1.9). Catalysed by aspartate aminotransferase: J451_01890; histidinol-phosphate aminotransferase: J451_00205, J451_06015.
